Pathway: Microbial metabolism in diverse environments - Brettanomyces nanus
KEGG pathway bnn01120
Organism: Brettanomyces nanus (Eukaryotes > Fungi > Ascomycetes > Pichiomycetes)
Derived from the reference map by orthology, which does not show that the pathway is active here.
Class: Pathway map

Pentose phosphate pathway (Pentose phosphate cycle) (module M00004, complete in this genome):
1. beta-D-Glucose 6-phosphate <=> D-Glucono-1,5-lactone 6-phosphate. beta-D-Glucose 6-phosphate + NADP+ <=> D-Glucono-1,5-lactone 6-phosphate + NADPH + H+ (R02736, EC 1.1.1.363, 1.1.1.49). Catalysed by glucose-6-phosphate 1-dehydrogenase: FOA43_003546. Alternatively: beta-D-Glucose 6-phosphate + NAD+ <=> D-Glucono-1,5-lactone 6-phosphate + NADH + H+ (R10907, EC 1.1.1.363). Catalysed by glucose-6-phosphate 1-dehydrogenase: FOA43_003546.
2. D-Glucono-1,5-lactone 6-phosphate <=> 6-Phospho-D-gluconate. D-Glucono-1,5-lactone 6-phosphate + H2O <=> 6-Phospho-D-gluconate (R02035, EC 3.1.1.31). Catalysed by 6-phosphogluconolactonase: FOA43_001217.
3. 6-Phospho-D-gluconate <=> D-Ribulose 5-phosphate. 6-Phospho-D-gluconate + NADP+ <=> D-Ribulose 5-phosphate + CO2 + NADPH + H+ (R01528, EC 1.1.1.44). Catalysed by 6-phosphogluconate dehydrogenase: GND1 (FOA43_003737). Alternatively: 6-Phospho-D-gluconate + NAD+ <=> D-Ribulose 5-phosphate + CO2 + NADH + H+ (R10221, EC 1.1.1.343). Catalysed by 6-phosphogluconate dehydrogenase: GND1.
4. D-Ribulose 5-phosphate <=> D-Xylulose 5-phosphate (R01529, EC 5.1.3.1). Catalysed by ribulose-phosphate 3-epimerase: RPE1 (FOA43_004246).
5. From the product of step 3: D-Ribulose 5-phosphate <=> D-Ribose 5-phosphate. D-Ribose 5-phosphate <=> D-Ribulose 5-phosphate (R01056, EC 5.3.1.6). Catalysed by ribose 5-phosphate isomerase A: RKI1 (FOA43_000974).
6. D-Ribose 5-phosphate + D-Xylulose 5-phosphate <=> Sedoheptulose 7-phosphate + D-Glyceraldehyde 3-phosphate. Sedoheptulose 7-phosphate + D-Glyceraldehyde 3-phosphate <=> D-Ribose 5-phosphate + D-Xylulose 5-phosphate (R01641, EC 2.2.1.1). Catalysed by transketolase: TKL1 (FOA43_000874).
7. Sedoheptulose 7-phosphate + D-Glyceraldehyde 3-phosphate <=> D-Erythrose 4-phosphate + D-Fructose 6-phosphate (R08575, EC 2.2.1.2). Catalysed by transaldolase: TAL1 (FOA43_003121), FOA43_004405.
8. D-Erythrose 4-phosphate + D-Xylulose 5-phosphate <=> D-Fructose 6-phosphate + D-Glyceraldehyde 3-phosphate. D-Fructose 6-phosphate + D-Glyceraldehyde 3-phosphate <=> D-Erythrose 4-phosphate + D-Xylulose 5-phosphate (R01067, EC 2.2.1.1). Catalysed by transketolase: TKL1.
9. D-Fructose 6-phosphate <=> alpha-D-Glucose 6-phosphate. alpha-D-Glucose 6-phosphate <=> D-Fructose 6-phosphate (R13199, EC 5.3.1.9). Catalysed by glucose-6-phosphate isomerase: PGI1 (FOA43_000317).
10. alpha-D-Glucose 6-phosphate <=> beta-D-Glucose 6-phosphate (R02739, EC 5.1.3.15, 5.3.1.9). Catalysed by glucose-6-phosphate 1-epimerase: FOA43_002828; glucose-6-phosphate isomerase: PGI1.

Assimilatory sulfate reduction, sulfate => H2S (module M00176, complete in this genome):
1. Sulfate <=> Adenylyl sulfate. ATP + Sulfate <=> Diphosphate + Adenylyl sulfate (R00529, EC 2.7.7.4). Catalysed by sulfate adenylyltransferase: FOA43_000398.
2. Adenylyl sulfate <=> 3'-Phosphoadenylyl sulfate. ATP + Adenylyl sulfate <=> ADP + 3'-Phosphoadenylyl sulfate (R00509, EC 2.7.1.25). Catalysed by adenylylsulfate kinase: MET14 (FOA43_003013).
3. 3'-Phosphoadenylyl sulfate <=> Sulfite. Thioredoxin + 3'-Phosphoadenylyl sulfate <=> Thioredoxin disulfide + Sulfite + Adenosine 3',5'-bisphosphate (R02021, EC 1.8.4.8). Catalysed by phosphoadenosine phosphosulfate reductase: MET16 (FOA43_004535).
4. Sulfite <=> Hydrogen sulfide. Hydrogen sulfide + 3 NADP+ + 3 H2O <=> Sulfite + 3 NADPH + 3 H+ (R00858, EC 1.8.1.2). Catalysed by sulfite reductase (NADPH) flavoprotein alpha-component: FOA43_002761; sulfite reductase (NADPH) hemoprotein beta-component: FOA43_004792.

Reductive pentose phosphate cycle (Calvin cycle) (module M00165, partly present):
1. CO2 + D-Ribulose 1,5-bisphosphate <=> 3-Phospho-D-glycerate. Reaction R00024. No gene is listed for this step.
2. 3-Phospho-D-glycerate <=> 3-Phospho-D-glyceroyl phosphate. ATP + 3-Phospho-D-glycerate <=> ADP + 3-Phospho-D-glyceroyl phosphate (R01512, EC 2.7.2.3). Catalysed by phosphoglycerate kinase: PGK1 (FOA43_000138).
3. 3-Phospho-D-glyceroyl phosphate <=> D-Glyceraldehyde 3-phosphate. D-Glyceraldehyde 3-phosphate + Orthophosphate + NAD+ <=> 3-Phospho-D-glyceroyl phosphate + NADH + H+ (R01061, EC 1.2.1.12). Catalysed by glyceraldehyde 3-phosphate dehydrogenase (phosphorylating): FOA43_000105.
4. D-Glyceraldehyde 3-phosphate <=> Glycerone phosphate (R01015, EC 5.3.1.1). Catalysed by triosephosphate isomerase (TIM): TPI1 (FOA43_000729).
5. D-Glyceraldehyde 3-phosphate + Glycerone phosphate <=> D-Fructose 1,6-bisphosphate. D-Fructose 1,6-bisphosphate <=> Glycerone phosphate + D-Glyceraldehyde 3-phosphate (R01068, EC 4.1.2.13). Catalysed by fructose-bisphosphate aldolase, class II: FBA1 (FOA43_002344).
6. D-Fructose 1,6-bisphosphate <=> D-Fructose 6-phosphate. D-Fructose 1,6-bisphosphate + H2O <=> D-Fructose 6-phosphate + Orthophosphate (R00762, EC 3.1.3.11). Catalysed by fructose-1,6-bisphosphatase I: FBP1 (FOA43_001100).
7. D-Fructose 6-phosphate + D-Glyceraldehyde 3-phosphate <=> D-Erythrose 4-phosphate + D-Xylulose 5-phosphate. Reaction R01067 (TKL1), as in step 8 of module M00004.
8. D-Erythrose 4-phosphate + Glycerone phosphate <=> Sedoheptulose 1,7-bisphosphate. Sedoheptulose 1,7-bisphosphate <=> Glycerone phosphate + D-Erythrose 4-phosphate (R01829, EC 4.1.2.13). Catalysed by fructose-bisphosphate aldolase, class II: FBA1.
9. From the product of step 7: D-Erythrose 4-phosphate + D-Fructose 6-phosphate <=> Sedoheptulose 7-phosphate + D-Glyceraldehyde 3-phosphate. Reaction R08575 (TAL1, FOA43_004405), as in step 7 of module M00004.
10. From the product of step 8: Sedoheptulose 1,7-bisphosphate <=> Sedoheptulose 7-phosphate. Reaction R01845. No gene is listed for this step.
11. Sedoheptulose 7-phosphate + D-Glyceraldehyde 3-phosphate <=> D-Ribose 5-phosphate + D-Xylulose 5-phosphate. Reaction R01641 (TKL1), as in step 6 of module M00004.
12. D-Ribose 5-phosphate <=> D-Ribulose 5-phosphate. Reaction R01056 (RKI1), as in step 5 of module M00004.
13. From the product of step 11: D-Xylulose 5-phosphate <=> D-Ribulose 5-phosphate. Reaction R01529 (RPE1), as in step 4 of module M00004.
14. D-Ribulose 5-phosphate <=> D-Ribulose 1,5-bisphosphate. Reaction R01523. No gene is listed for this step.

C4-dicarboxylic acid cycle, phosphoenolpyruvate carboxykinase type (module M00170, partly present):
1. Phosphoenolpyruvate <=> Oxaloacetate. Reaction R00345. No gene is listed for this step.
2. Oxaloacetate <=> L-Aspartate. L-Aspartate + 2-Oxoglutarate <=> Oxaloacetate + L-Glutamate (R00355, EC 2.6.1.1). Catalysed by aspartate aminotransferase, cytoplasmic: FOA43_004623; aspartate aminotransferase, mitochondrial: FOA43_000506.
3. L-Aspartate <=> Oxaloacetate. Reaction R00355 (FOA43_004623, FOA43_000506), as in step 2 of module M00170.
4. Oxaloacetate <=> Phosphoenolpyruvate. ATP + Oxaloacetate <=> ADP + Phosphoenolpyruvate + CO2 (R00341, EC 4.1.1.49). Catalysed by phosphoenolpyruvate carboxykinase (ATP): PCK1 (FOA43_001783).

Further reactions:
* Acetyl-CoA <=> Malonyl-CoA. ATP + Acetyl-CoA + HCO3- <=> ADP + Orthophosphate + Malonyl-CoA (R00742, EC 6.4.1.2). Catalysed by acetyl-CoA carboxylase / biotin carboxylase 1: ACC1 (FOA43_000401).
* Succinate <=> Fumarate. Quinone + Succinate <=> Hydroquinone + Fumarate (R02164, EC 1.3.5.1). Catalysed by succinate dehydrogenase (ubiquinone) flavoprotein subunit: SDH1 (FOA43_004408); succinate dehydrogenase (ubiquinone) iron-sulfur subunit: SDH2 (FOA43_002758); succinate dehydrogenase (ubiquinone) cytochrome b560 subunit: FOA43_002906; succinate dehydrogenase (ubiquinone) membrane anchor subunit: FOA43_002247.
* Fumarate <=> (S)-Malate. (S)-Malate <=> Fumarate + H2O (R01082, EC 4.2.1.2). Catalysed by fumarate hydratase, class II: FUM1 (FOA43_003136).
* Acetoacetyl-CoA <=> Acetyl-CoA. 2 Acetyl-CoA <=> CoA + Acetoacetyl-CoA (R00238, EC 2.3.1.9). Catalysed by acetyl-CoA C-acetyltransferase: FOA43_001856.
* Pyruvate <=> Oxaloacetate. ATP + Pyruvate + HCO3- <=> ADP + Orthophosphate + Oxaloacetate (R00344, EC 6.4.1.1). Catalysed by pyruvate carboxylase: FOA43_002666.
* Oxaloacetate <=> (S)-Malate. (S)-Malate + NAD+ <=> Oxaloacetate + NADH + H+ (R00342, EC 1.1.1.37). Catalysed by malate dehydrogenase: FOA43_000112, FOA43_002057, MDH1 (FOA43_002234).
* 2-Oxoglutarate <=> Isocitrate. Isocitrate + NADP+ <=> 2-Oxoglutarate + CO2 + NADPH + H+ (R00267, EC 1.1.1.42). Catalysed by isocitrate dehydrogenase: IDP2 (FOA43_002810), IDP1 (FOA43_004504).
* Isocitrate <=> cis-Aconitate. Isocitrate <=> cis-Aconitate + H2O (R01900, EC 4.2.1.3). Catalysed by aconitate hydratase: ACO1 (FOA43_004014).
* cis-Aconitate <=> Citrate. Citrate <=> cis-Aconitate + H2O (R01325, EC 4.2.1.3). Catalysed by aconitate hydratase: ACO1.
* 2-Oxoglutarate + Acetyl-CoA <=> (R)-2-Hydroxybutane-1,2,4-tricarboxylate. Acetyl-CoA + H2O + 2-Oxoglutarate <=> (R)-2-Hydroxybutane-1,2,4-tricarboxylate + CoA (R00271, EC 2.3.3.14). Catalysed by homocitrate synthase: LYS21 (FOA43_003157).
* (R)-2-Hydroxybutane-1,2,4-tricarboxylate <=> (Z)-But-1-ene-1,2,4-tricarboxylate. (R)-2-Hydroxybutane-1,2,4-tricarboxylate <=> (Z)-But-1-ene-1,2,4-tricarboxylate + H2O (R03444, EC 4.2.1.-). Catalysed by homoaconitase: ACO2 (FOA43_002978).
* (Z)-But-1-ene-1,2,4-tricarboxylate <=> Homoisocitrate. Homoisocitrate <=> (Z)-But-1-ene-1,2,4-tricarboxylate + H2O (R04371, EC 4.2.1.36). Catalysed by homoaconitate hydratase: LYS4 (FOA43_001879).
* Homoisocitrate <=> 2-Oxoadipate. Homoisocitrate + NAD+ <=> 2-Oxoadipate + CO2 + NADH + H+ (R01934, EC 1.1.1.87). Catalysed by homoisocitrate dehydrogenase: LYS12 (FOA43_004130).
* Oxaloacetate + Acetyl-CoA <=> Citrate. Citrate + CoA <=> Acetyl-CoA + H2O + Oxaloacetate (R00351, EC 2.3.3.1). Catalysed by citrate synthase: FOA43_002972.
* Isocitrate <=> Oxalosuccinate. Isocitrate + NADP+ <=> Oxalosuccinate + NADPH + H+ (R01899, EC 1.1.1.42). Catalysed by isocitrate dehydrogenase: IDP2, IDP1.
* Oxalosuccinate <=> 2-Oxoglutarate. Oxalosuccinate <=> 2-Oxoglutarate + CO2 (R00268, EC 1.1.1.42). Catalysed by isocitrate dehydrogenase: IDP2, IDP1.
* 2-Oxoglutarate <=> L-Glutamate. L-Glutamate + NADP+ + H2O <=> 2-Oxoglutarate + Ammonia + NADPH + H+ (R00248, EC 1.4.1.4). Catalysed by glutamate dehydrogenase (NADP+): FOA43_001210.
* 5-Oxopentanoate <=> Glutarate. 5-Oxopentanoate + NAD+ + H2O <=> Glutarate + NADH + H+ (R02401, EC 1.2.1.20). Catalysed by succinate-semialdehyde dehydrogenase / glutarate-semialdehyde dehydrogenase: FOA43_000308, FOA43_003790.
* Glycine <=> L-Serine. 5,10-Methylenetetrahydrofolate + Glycine + H2O <=> Tetrahydrofolate + L-Serine (R00945, EC 2.1.2.1). Catalysed by glycine hydroxymethyltransferase: SHM2 (FOA43_000594), SHM1 (FOA43_003298).
* L-Serine <=> Hydroxypyruvate. L-Serine + Glyoxylate <=> Hydroxypyruvate + Glycine (R00588, EC 2.6.1.45). Catalysed by alanine-glyoxylate transaminase / serine-glyoxylate transaminase / serine-pyruvate transaminase: FOA43_000595.
* Hydroxypyruvate <=> D-Glycerate. D-Glycerate + NAD+ <=> Hydroxypyruvate + NADH + H+ (R01388, EC 1.1.1.26). Catalysed by glyoxylate reductase: FOA43_002330.
* 2-Phospho-D-glycerate <=> Phosphoenolpyruvate. 2-Phospho-D-glycerate <=> Phosphoenolpyruvate + H2O (R00658, EC 4.2.1.11). Catalysed by enolase 1/2/3: ENO1 (FOA43_004398).
* Pyruvate <=> L-Alanine. L-Alanine + 2-Oxoglutarate <=> Pyruvate + L-Glutamate (R00258, EC 2.6.1.2). Catalysed by alanine transaminase: FOA43_000282.
* Acetate <=> Acetyl-CoA. ATP + Acetate + CoA <=> AMP + Diphosphate + Acetyl-CoA (R00235, EC 6.2.1.1). Catalysed by acetyl-CoA synthetase: ACS2 (FOA43_000964), ACS1_1 (FOA43_001411), ACS1_2 (FOA43_001412).
* Formate + Tetrahydrofolate <=> 10-Formyltetrahydrofolate. Tetrahydrofolate + Formate + ATP <=> ADP + Orthophosphate + 10-Formyltetrahydrofolate (R00943, EC 6.3.4.3). Catalysed by methylenetetrahydrofolate dehydrogenase (NADP+) / methenyltetrahydrofolate cyclohydrolase / formyltetrahydrofolate synthetase: ADE3 (FOA43_000962), MIS1 (FOA43_002991).
* 10-Formyltetrahydrofolate <=> 5,10-Methenyltetrahydrofolate. 5,10-Methenyltetrahydrofolate + H2O <=> 10-Formyltetrahydrofolate + H+ (R01655, EC 3.5.4.9). Catalysed by methylenetetrahydrofolate dehydrogenase (NADP+) / methenyltetrahydrofolate cyclohydrolase / formyltetrahydrofolate synthetase: ADE3, MIS1.
* 5,10-Methenyltetrahydrofolate <=> 5,10-Methylenetetrahydrofolate. 5,10-Methylenetetrahydrofolate + NADP+ <=> 5,10-Methenyltetrahydrofolate + NADPH (R01220, EC 1.5.1.5). Catalysed by methylenetetrahydrofolate dehydrogenase (NADP+) / methenyltetrahydrofolate cyclohydrolase / formyltetrahydrofolate synthetase: ADE3, MIS1.
* (2R)-3-Sulfolactate <=> 3-Sulfopyruvate. (2R)-3-Sulfolactate + NAD+ <=> 3-Sulfopyruvate + NADH + H+ (R07136, EC 1.1.1.37). Catalysed by malate dehydrogenase: FOA43_000112, FOA43_002057, MDH1.
* L-Aspartate <=> 4-Phospho-L-aspartate. ATP + L-Aspartate <=> ADP + 4-Phospho-L-aspartate (R00480, EC 2.7.2.4). Catalysed by aspartate kinase: FOA43_004509.
* 4-Phospho-L-aspartate <=> L-Aspartate 4-semialdehyde. L-Aspartate 4-semialdehyde + Orthophosphate + NADP+ <=> 4-Phospho-L-aspartate + NADPH + H+ (R02291, EC 1.2.1.11). Catalysed by aspartate-semialdehyde dehydrogenase: HOM2 (FOA43_001038).
* Glycerone <=> Glycerone phosphate. ATP + Glycerone <=> ADP + Glycerone phosphate (R01011, EC 2.7.1.29). Catalysed by triose/dihydroxyacetone kinase / FAD-AMP lyase (cyclizing): FOA43_001760.
* D-Fructose 6-phosphate <=> D-Fructose 1,6-bisphosphate. ATP + D-Fructose 6-phosphate <=> ADP + D-Fructose 1,6-bisphosphate (R00756, EC 2.7.1.11). Catalysed by 6-phosphofructokinase 1: PFK2 (FOA43_002054), FOA43_004234.
* Acetaldehyde <=> Acetate. Acetaldehyde + NAD+ + H2O <=> Acetate + NADH + H+ (R00710, EC 1.2.1.3). Catalysed by aldehyde dehydrogenase (NAD+): FOA43_000389, FOA43_001185, FOA43_001480, FOA43_001655, FOA43_001997, ALD4 (FOA43_004368).
* Glycolate <=> Glyoxylate. Glycolate + NAD+ <=> Glyoxylate + NADH + H+ (R00717, EC 1.1.1.26). Catalysed by glyoxylate reductase: FOA43_002330.
* Succinate <=> Succinyl-CoA. ITP + Succinate + CoA <=> IDP + Orthophosphate + Succinyl-CoA (R00727, EC 6.2.1.4). Catalysed by succinyl-CoA synthetase alpha subunit: TCA8 (FOA43_003801); succinyl-CoA synthetase beta subunit: LSC2 (FOA43_002326).
* (S)-Malate <=> Glyoxylate. (S)-Malate + CoA <=> Acetyl-CoA + H2O + Glyoxylate (R00472, EC 2.3.3.9). Catalysed by malate synthase: FOA43_002167.
* Pyruvate <=> Phosphoenolpyruvate. ATP + Pyruvate <=> ADP + Phosphoenolpyruvate (R00200, EC 2.7.1.40). Catalysed by pyruvate kinase: PYK1 (FOA43_002091).
* Pyruvate <=> Acetyl-CoA. Pyruvate + CoA + NAD+ <=> Acetyl-CoA + CO2 + NADH + H+ (R00209, EC 1.2.1.104). Catalysed by pyruvate dehydrogenase E1 component subunit alpha: PDA1 (FOA43_001853); pyruvate dehydrogenase E1 component subunit beta: PDB1 (FOA43_000168); dihydrolipoyl dehydrogenase: LPD1 (FOA43_001580); pyruvate dehydrogenase E2 component (dihydrolipoyllysine-residue acetyltransferase): FOA43_004796.
* Succinate semialdehyde <=> Succinate. Succinate semialdehyde + NAD+ + H2O <=> Succinate + NADH + H+ (R00713, EC 1.2.1.16). Catalysed by succinate-semialdehyde dehydrogenase / glutarate-semialdehyde dehydrogenase: FOA43_000308, FOA43_003790.
* Succinate semialdehyde <=> Succinate. Succinate semialdehyde + NADP+ + H2O <=> Succinate + NADPH + H+ (R00714, EC 1.2.1.16, 1.2.1.79). Catalysed by succinate-semialdehyde dehydrogenase / glutarate-semialdehyde dehydrogenase: FOA43_000308, FOA43_003790.
* L-Glutamate <=> L-Glutamine. 2 L-Glutamate + NAD+ <=> L-Glutamine + 2-Oxoglutarate + NADH + H+ (R00093, EC 1.4.1.14). Catalysed by glutamate synthase (NADH): GLT1 (FOA43_002177).
* L-Glutamate <=> 2-Oxoglutarate. L-Glutamate + NAD+ + H2O <=> 2-Oxoglutarate + Ammonia + NADH + H+ (R00243, EC 1.4.1.2). Catalysed by glutamate dehydrogenase: FOA43_004607.
* 2-Oxoglutarate <=> Succinyl-CoA. 2-Oxoglutarate + CoA + NAD+ <=> Succinyl-CoA + CO2 + NADH + H+ (R08549, EC 1.2.1.105). Catalysed by 2-oxoglutarate dehydrogenase E1 component: KGD1 (FOA43_003818); dihydrolipoyl dehydrogenase: LPD1; 2-oxoglutarate dehydrogenase E2 component (dihydrolipoamide succinyltransferase): KGD2 (FOA43_004020).
* L-Glutamate <=> 4-Aminobutanoate. L-Glutamate <=> 4-Aminobutanoate + CO2 (R00261, EC 4.1.1.15). Catalysed by glutamate decarboxylase: FOA43_003033, FOA43_003907.
* 4-Aminobutanoate <=> Succinate semialdehyde. 4-Aminobutanoate + 2-Oxoglutarate <=> Succinate semialdehyde + L-Glutamate (R01648, EC 2.6.1.19). Catalysed by 4-aminobutyrate aminotransferase / (S)-3-amino-2-methylpropionate transaminase: FOA43_000635, FOA43_002858.
* L-Glutamate <=> L-Glutamyl-tRNA(Glu). tRNA(Glu) + L-Glutamate + ATP <=> L-Glutamyl-tRNA(Glu) + Diphosphate + AMP (R05578, EC 6.1.1.17). Catalysed by glutamyl-tRNA synthetase: FOA43_002720, GUS1 (FOA43_003147).
* 5-Aminolevulinate <=> Porphobilinogen. 2 5-Aminolevulinate <=> Porphobilinogen + 2 H2O (R00036, EC 4.2.1.24). Catalysed by porphobilinogen synthase: HEM2 (FOA43_004676).
* Porphobilinogen <=> Hydroxymethylbilane. 4 Porphobilinogen + H2O <=> Hydroxymethylbilane + 4 Ammonia (R00084, EC 2.5.1.61). Catalysed by hydroxymethylbilane synthase: HEM3 (FOA43_003994).
* Hydroxymethylbilane <=> Uroporphyrinogen III. Hydroxymethylbilane <=> Uroporphyrinogen III + H2O (R03165, EC 4.2.1.75). Catalysed by uroporphyrinogen-III synthase: FOA43_002455.
* Uroporphyrinogen III <=> Precorrin 2. 2 S-Adenosyl-L-methionine + Uroporphyrinogen III <=> 2 S-Adenosyl-L-homocysteine + Precorrin 2 (R03194, EC 2.1.1.107). Catalysed by uroporphyrin-III C-methyltransferase: FOA43_004806.
* Precorrin 2 <=> Sirohydrochlorin. Precorrin 2 + NAD+ <=> Sirohydrochlorin + NADH + H+ (R03947, EC 1.3.1.76). Catalysed by precorrin-2 dehydrogenase / sirohydrochlorin ferrochelatase: FOA43_003079.
* Isocitrate <=> Glyoxylate. Isocitrate <=> Succinate + Glyoxylate (R00479, EC 4.1.3.1). Catalysed by isocitrate/methylisocitrate lyase: ICL1 (FOA43_002478).
* Isocitrate <=> 2-Oxoglutarate. Isocitrate + NAD+ <=> 2-Oxoglutarate + CO2 + NADH + H+ (R00709, EC 1.1.1.41). Catalysed by isocitrate dehydrogenase (NAD+): IDH1 (FOA43_000220), IDH2 (FOA43_002295).
* 3-Phospho-D-glycerate <=> 3-Phosphonooxypyruvate. 3-Phospho-D-glycerate + NAD+ <=> 3-Phosphonooxypyruvate + NADH + H+ (R01513, EC 1.1.1.95). Catalysed by D-3-phosphoglycerate dehydrogenase / 2-oxoglutarate reductase: SER3 (FOA43_000574).
* D-Ribose 5-phosphate <=> 5-Phospho-alpha-D-ribose 1-diphosphate. ATP + D-Ribose 5-phosphate <=> AMP + 5-Phospho-alpha-D-ribose 1-diphosphate (R01049, EC 2.7.6.1). Catalysed by ribose-phosphate pyrophosphokinase: PRS1_1 (FOA43_001263), FOA43_001626, PRS1_2 (FOA43_003498), PRS4 (FOA43_003540).
* L-Pipecolate <=> (S)-2,3,4,5-Tetrahydropyridine-2-carboxylate. L-Pipecolate + Oxygen <=> (S)-2,3,4,5-Tetrahydropyridine-2-carboxylate + Hydrogen peroxide (R02204, EC 1.5.3.7). Catalysed by sarcosine oxidase / L-pipecolate oxidase: FOA43_003196, FOA43_003457, FOA43_004090.
* Hydrogen sulfide + O-Acetyl-L-serine <=> Acetate + L-Cysteine. O-Acetyl-L-serine + Hydrogen sulfide <=> L-Cysteine + Acetate (R00897, EC 2.5.1.47). Catalysed by cysteine synthase: MCY1 (FOA43_001730), FOA43_003124, FOA43_003197; O-acetylhomoserine/O-acetylserine sulfhydrylase: FOA43_003555.
* L-Serine <=> 5,10-Methylenetetrahydromethanopterin. L-Serine + 5,6,7,8-Tetrahydromethanopterin <=> 5,10-Methylenetetrahydromethanopterin + Glycine + H2O (R09099, EC 2.1.2.1). Catalysed by glycine hydroxymethyltransferase: SHM2, SHM1.
* 2-Phospho-D-glycerate <=> 3-Phospho-D-glycerate (R01518, EC 5.4.2.11). Catalysed by 2,3-bisphosphoglycerate-dependent phosphoglycerate mutase: FOA43_001247, GPM1 (FOA43_004761); 2,3-bisphosphoglycerate-dependent phosphoglycerate mutase: FOA43_003419.
* alpha-D-Glucose 6-phosphate <=> beta-D-Fructose 6-phosphate (R02740, EC 5.3.1.9). Catalysed by glucose-6-phosphate isomerase: PGI1.
* Phenylacetic acid <=> 2-Hydroxyphenylacetate. Phenylacetic acid + [Reduced NADPH---hemoprotein reductase] + Oxygen <=> 2-Hydroxyphenylacetate + [Oxidized NADPH---hemoprotein reductase] + H2O (R05487, EC 1.14.14.54). Catalysed by phenylacetate 2-hydroxylase: FOA43_001054.
* 3-Fumarylpyruvate <=> Fumarate + Pyruvate. 3-Fumarylpyruvate + H2O <=> Fumarate + Pyruvate (R01085, EC 3.7.1.5). Catalysed by acylpyruvate hydrolase: FOA43_000502.
* S-(Hydroxymethyl)glutathione <=> S-Formylglutathione. S-(Hydroxymethyl)glutathione + NAD+ <=> S-Formylglutathione + NADH + H+ (R06983, EC 1.1.1.284). Catalysed by S-(hydroxymethyl)glutathione dehydrogenase / alcohol dehydrogenase: FLD1 (FOA43_004474).
* S-Formylglutathione <=> Formate. S-Formylglutathione + H2O <=> Formate + Glutathione (R00527, EC 3.1.2.12). Catalysed by S-formylglutathione hydrolase: FOA43_001098.
* 5-Methyltetrahydrofolate <=> 5,10-Methylenetetrahydrofolate. 5-Methyltetrahydrofolate + NADP+ <=> 5,10-Methylenetetrahydrofolate + NADPH + H+ (R01224, EC 1.5.1.53). Catalysed by methylenetetrahydrofolate reductase (NADPH): FOA43_000536, FOA43_004528.
* D-Gluconic acid <=> 6-Phospho-D-gluconate. ATP + D-Gluconic acid <=> ADP + 6-Phospho-D-gluconate (R01737, EC 2.7.1.12). Catalysed by gluconokinase: FOA43_000268.
* Urate <=> 5-Hydroxyisourate. Urate + Oxygen + H2O <=> 5-Hydroxyisourate + Hydrogen peroxide (R02106, EC 1.7.3.3). Catalysed by urate oxidase: FOA43_000942.
* (S)-Allantoin <=> Allantoate. (S)-Allantoin + H2O <=> Allantoate (R02425, EC 3.5.2.5). Catalysed by allantoinase: FOA43_000775.
* Allantoate <=> (S)-Ureidoglycolate + Urea. Allantoate + H2O <=> (S)-Ureidoglycolate + Urea (R02422, EC 3.5.3.4). Catalysed by allantoicase: FOA43_004465.
* Ammonia <=> L-Glutamine. ATP + L-Glutamate + Ammonia <=> ADP + Orthophosphate + L-Glutamine (R00253, EC 6.3.1.2). Catalysed by glutamine synthetase: GLN1 (FOA43_002388).
* 1,3,7-Trimethyluric acid <=> 3,6,8-Trimethylallantoin. 1,3,7-Trimethyluric acid + Oxygen + 2 H2O <=> 3,6,8-Trimethylallantoin + CO2 + Hydrogen peroxide (R07981, EC 1.7.3.3). Catalysed by urate oxidase: FOA43_000942.
* Acrylic acid <=> Acrylamide. Acrylic acid + Ammonia <=> Acrylamide + H2O (R05551, EC 3.5.1.4). Catalysed by amidase: FOA43_000386, FOA43_001877, FOA43_003233, FOA43_003604.
* Sulfate <=> Adenylyl sulfate. ADP + Sulfate <=> Orthophosphate + Adenylyl sulfate (R00530, EC 2.7.7.5). Catalysed by sulfate adenylyltransferase (ADP) / ATP adenylyltransferase: FOA43_000948.
* 3'-Phosphoadenylyl sulfate <=> Adenylyl sulfate. 3'-Phosphoadenylyl sulfate + H2O <=> Adenylyl sulfate + Orthophosphate (R00508, EC 3.1.3.7). Catalysed by 3'(2'), 5'-bisphosphate nucleotidase: FOA43_003303.
* O-Succinyl-L-homoserine + Hydrogen sulfide <=> L-Homocysteine + Succinate (R01288, EC 2.5.1.48). Catalysed by cystathionine gamma-synthase: FOA43_002910.
* Thiosulfate <=> Sulfite. Thiosulfate + Cyanide ion <=> Sulfite + Thiocyanate (R01931, EC 2.8.1.1). Catalysed by thiosulfate/3-mercaptopyruvate sulfurtransferase: FOA43_001415.
* D-Glucose 1-phosphate <=> UDP-glucose. UTP + D-Glucose 1-phosphate <=> Diphosphate + UDP-glucose (R00289, EC 2.7.7.9). Catalysed by UTP--glucose-1-phosphate uridylyltransferase: UGP1 (FOA43_003511).
* O-Phospho-L-serine <=> L-Serine. O-Phospho-L-serine + H2O <=> L-Serine + Orthophosphate (R00582, EC 3.1.3.3). Catalysed by phosphoserine phosphatase: FOA43_003333.
* Ethanol <=> Acetaldehyde. Ethanol + NADP+ <=> Acetaldehyde + NADPH + H+ (R00746, EC 1.1.1.2). Catalysed by alcohol dehydrogenase (NADP+): FOA43_000326, FOA43_001425, FOA43_001956, FOA43_002651.
* Ethanol <=> Acetaldehyde. Ethanol + NAD+ <=> Acetaldehyde + NADH + H+ (R00754, EC 1.1.1.1). Catalysed by S-(hydroxymethyl)glutathione dehydrogenase / alcohol dehydrogenase: FLD1; alcohol dehydrogenase, propanol-preferring: ADH1_1 (FOA43_001284), ADH1_2 (FOA43_001966), ADH4_1 (FOA43_002345), ADH4_2 (FOA43_003441).
* D-Fructose 1-phosphate <=> Glycerone phosphate. D-Fructose 1-phosphate <=> Glycerone phosphate + D-Glyceraldehyde (R02568, EC 4.1.2.13). Catalysed by fructose-bisphosphate aldolase, class II: FBA1.
* alpha-D-Glucose <=> beta-D-Glucose (R01602, EC 5.1.3.3). Catalysed by aldose 1-epimerase: GAL10 (FOA43_002860).
* beta-D-Glucose <=> beta-D-Glucose 6-phosphate. ATP + beta-D-Glucose <=> ADP + beta-D-Glucose 6-phosphate (R01600, EC 2.7.1.1). Catalysed by hexokinase: FOA43_001978, FOA43_003183, FOA43_003595.
* alpha-D-Glucose <=> alpha-D-Glucose 6-phosphate. ATP + alpha-D-Glucose <=> ADP + alpha-D-Glucose 6-phosphate (R01786, EC 2.7.1.1). Catalysed by hexokinase: FOA43_001978, FOA43_003183, FOA43_003595.
* D-Glucose 1-phosphate <=> alpha-D-Glucose 6-phosphate (R00959, EC 5.4.2.2). Catalysed by phosphoglucomutase: PGM2 (FOA43_000505), FOA43_000855.
* Pyridoxine <=> Pyridoxal. Pyridoxine + NADP+ <=> Pyridoxal + NADPH + H+ (R01708, EC 1.1.1.65). Catalysed by pyridoxine 4-dehydrogenase: FOA43_002462.
* Pyridoxamine <=> Pyridoxal. Pyridoxamine + H2O + Oxygen <=> Pyridoxal + Ammonia + Hydrogen peroxide (R01710, EC 1.4.3.5). Catalysed by pyridoxamine 5'-phosphate oxidase: PDX3 (FOA43_004427).
* Pyridoxine <=> Pyridoxal. Pyridoxine + Oxygen <=> Pyridoxal + Hydrogen peroxide (R01711, EC 1.4.3.5). Catalysed by pyridoxamine 5'-phosphate oxidase: PDX3.
* L-Homoserine <=> O-Phospho-L-homoserine. ATP + L-Homoserine <=> ADP + O-Phospho-L-homoserine (R01771, EC 2.7.1.39). Catalysed by homoserine kinase: THR1 (FOA43_002717).
* O-Phospho-L-homoserine <=> L-Threonine. O-Phospho-L-homoserine + H2O <=> L-Threonine + Orthophosphate (R01466, EC 4.2.3.1). Catalysed by threonine synthase: THR4 (FOA43_001544).
* L-Threonine <=> Glycine. L-Threonine <=> Glycine + Acetaldehyde (R00751, EC 4.1.2.48). Catalysed by threonine aldolase: FOA43_004664.
* L-Homoserine <=> L-Aspartate 4-semialdehyde. L-Homoserine + NAD+ <=> L-Aspartate 4-semialdehyde + NADH + H+ (R01773, EC 1.1.1.3). Catalysed by homoserine dehydrogenase: HOM6 (FOA43_000365).
* L-Homoserine <=> L-Aspartate 4-semialdehyde. L-Homoserine + NADP+ <=> L-Aspartate 4-semialdehyde + NADPH + H+ (R01775, EC 1.1.1.3). Catalysed by homoserine dehydrogenase: HOM6.
* L-Homoserine <=> O-Succinyl-L-homoserine. Succinyl-CoA + L-Homoserine <=> CoA + O-Succinyl-L-homoserine (R01777, EC 2.3.1.46). Catalysed by homoserine O-acetyltransferase/O-succinyltransferase: FOA43_004647.
* L-Rhamnofuranose <=> L-Rhamnono-1,4-lactone. L-Rhamnofuranose + NAD+ <=> L-Rhamnono-1,4-lactone + NADH + H+ (R03942, EC 1.1.1.173). Catalysed by L-rhamnose 1-dehydrogenase: DHG2 (FOA43_001971).
* L-Rhamnonate <=> 2-Dehydro-3-deoxy-L-rhamnonate. L-Rhamnonate <=> 2-Dehydro-3-deoxy-L-rhamnonate + H2O (R03774, EC 4.2.1.90). Catalysed by L-rhamnonate dehydratase: FOA43_001967, FOA43_001974.
* 2-Dehydro-3-deoxy-L-rhamnonate <=> (S)-Lactaldehyde. 2-Dehydro-3-deoxy-L-rhamnonate <=> (S)-Lactaldehyde + Pyruvate (R02261, EC 4.1.2.53). Catalysed by 2-keto-3-deoxy-L-rhamnonate aldolase: FOA43_001684, FOA43_001969, FOA43_001972.
* 6-Hydroxyhexanoic acid <=> Adipate semialdehyde. 6-Hydroxyhexanoic acid + NADP+ <=> Adipate semialdehyde + NADPH + H+ (R05231, EC 1.1.1.2). Catalysed by alcohol dehydrogenase (NADP+): FOA43_000326, FOA43_001425, FOA43_001956, FOA43_002651.
* O-Phospho-L-serine <=> 3-Phosphonooxypyruvate. O-Phospho-L-serine + 2-Oxoglutarate <=> 3-Phosphonooxypyruvate + L-Glutamate (R04173, EC 2.6.1.52). Catalysed by phosphoserine aminotransferase: FOA43_001341.
* Chloroacetaldehyde <=> Chloroacetic acid. Chloroacetaldehyde + NAD+ + H2O <=> Chloroacetic acid + NADH + H+ (R05286, EC 1.2.1.3). Catalysed by aldehyde dehydrogenase (NAD+): FOA43_000389, FOA43_001185, FOA43_001480, FOA43_001655, FOA43_001997, ALD4.
* trans-3-Chloro-2-propene-1-ol <=> trans-3-Chloroallyl aldehyde. trans-3-Chloro-2-propene-1-ol + NAD+ <=> trans-3-Chloroallyl aldehyde + NADH + H+ (R05233, EC 1.1.1.1). Catalysed by S-(hydroxymethyl)glutathione dehydrogenase / alcohol dehydrogenase: FLD1; alcohol dehydrogenase, propanol-preferring: ADH1_1, ADH1_2, ADH4_1, ADH4_2.
* trans-3-Chloroallyl aldehyde <=> trans-3-Chloroacrylic acid. trans-3-Chloroallyl aldehyde + H2O <=> trans-3-Chloroacrylic acid + 2 H+ (R05237, EC 1.2.1.3). Catalysed by aldehyde dehydrogenase (NAD+): FOA43_000389, FOA43_001185, FOA43_001480, FOA43_001655, FOA43_001997, ALD4.
* cis-3-Chloro-2-propene-1-ol <=> cis-3-Chloroallyl aldehyde. cis-3-Chloro-2-propene-1-ol + NAD+ <=> cis-3-Chloroallyl aldehyde + NADH + H+ (R05234, EC 1.1.1.1). Catalysed by S-(hydroxymethyl)glutathione dehydrogenase / alcohol dehydrogenase: FLD1; alcohol dehydrogenase, propanol-preferring: ADH1_1, ADH1_2, ADH4_1, ADH4_2.
* cis-3-Chloroallyl aldehyde <=> cis-3-Chloroacrylic acid. cis-3-Chloroallyl aldehyde + H2O <=> cis-3-Chloroacrylic acid + 2 H+ (R05238, EC 1.2.1.3). Catalysed by aldehyde dehydrogenase (NAD+): FOA43_000389, FOA43_001185, FOA43_001480, FOA43_001655, FOA43_001997, ALD4.
* Urea-1-carboxylate <=> CO2. Urea-1-carboxylate + H2O <=> 2 CO2 + 2 Ammonia (R00005, EC 3.5.1.54). Catalysed by urea carboxylase / allophanate hydrolase: DUR1 (FOA43_000511).
* 1-Hydroxymethylnaphthalene <=> 1-Naphthaldehyde. 1-Hydroxymethylnaphthalene + NAD+ <=> 1-Naphthaldehyde + NADH + H+ (R06917, EC 1.1.1.1). Catalysed by S-(hydroxymethyl)glutathione dehydrogenase / alcohol dehydrogenase: FLD1; alcohol dehydrogenase, propanol-preferring: ADH1_1, ADH1_2, ADH4_1, ADH4_2.
* (2-Naphthyl)methanol <=> 2-Naphthaldehyde. (2-Naphthyl)methanol + NAD+ <=> 2-Naphthaldehyde + NADH + H+ (R06927, EC 1.1.1.1). Catalysed by S-(hydroxymethyl)glutathione dehydrogenase / alcohol dehydrogenase: FLD1; alcohol dehydrogenase, propanol-preferring: ADH1_1, ADH1_2, ADH4_1, ADH4_2.
* 2-Phenylacetamide <=> Phenylacetic acid. 2-Phenylacetamide + H2O <=> Phenylacetic acid + Ammonia (R02540, EC 3.5.1.4). Catalysed by amidase: FOA43_000386, FOA43_001877, FOA43_003233, FOA43_003604.
* Benzamide <=> Benzoate. Benzamide + H2O <=> Benzoate + Ammonia (R05590, EC 3.5.1.4). Catalysed by amidase: FOA43_000386, FOA43_001877, FOA43_003233, FOA43_003604.
* L-Rhamnose <=> L-Rhamnono-1,4-lactone. L-Rhamnose + NADP+ <=> L-Rhamnono-1,4-lactone + NADPH + H+ (R10788, EC 1.1.1.377, 1.1.1.378). Catalysed by L-rhamnose 1-dehydrogenase: DHG2.
* L-Rhamnose <=> L-Rhamnono-1,4-lactone. L-Rhamnose + NAD+ <=> L-Rhamnono-1,4-lactone + NADH + H+ (R10995, EC 1.1.1.378). Catalysed by L-rhamnose 1-dehydrogenase: DHG2.

Modules complete in this genome:
* Pentose phosphate pathway (Pentose phosphate cycle) (M00004)
* Pentose phosphate pathway, oxidative phase, glucose-6P => ribulose-5P (M00006)
* Pentose phosphate pathway, non-oxidative phase, fructose-6P => ribose-5P (M00007)
* Assimilatory sulfate reduction, sulfate => H2S (M00176)
